One subsystem of Lactobacillus gallinarum strain An153 (Tjmoutinho/Lactobacillus), a genome-scale metabolic model of Lactobacillus gallinarum: 3 reactions and 3 genes.
The model file names no subsystems; reactions are grouped by the subsystem or pathway that their identifiers have in BiGG, VMH, KEGG or MetaCyc, so a group may be only a fragment of its pathway.

- L-Glutamate <=> D-Glutamate in the cytosol. glutamate racemase (EC 5.1.1.3), encoded by 52242_._5_._peg_._1083 or 52242_._5_._peg_._1843.
- ATP + D-Glutamate + UDP-N-acetylmuramoyl-L-alanine => ADP + Phosphate + H+ + UDP-N-acetylmuramoyl-L-alanyl-D-glutamate in the cytosol. UDP-N-acetylmuramoyl-L-alanine:D-glutamate ligase(ADP-forming) (EC 6.3.2.9), encoded by 52242_._5_._peg_._340.
- ATP + L-Alanine + UDP-MurNAc => ADP + Phosphate + H+ + UDP-N-acetylmuramoyl-L-alanine in the cytosol. UDP-N-acetylmuramate:L-alanine ligase (ADP-forming) (EC 6.3.2.8), no gene assigned.

Genes: 52242_._5_._peg_._340, 52242_._5_._peg_._1083, 52242_._5_._peg_._1843

Subsystem: D-Glutamine and D-glutamate metabolism